One subsystem of 847.8 (emmamglass/ProbioticsAndWomensHealth), a genome-scale metabolic model of Oxalobacter formigenes: 69 reactions and 79 genes.
The model file names no subsystems; reactions are grouped by the subsystem or pathway that their identifiers have in BiGG, VMH, KEGG or MetaCyc, so a group may be only a fragment of its pathway.
Gene identifiers with a prefix, such as ofo:BRW83_1119, appear to be sequence matches in KEGG and can belong to other species.

- ATP + H2O → ADP + Phosphate + H+ in the cytosol. 3.6.4.9-RXN (EC 3.6.1.15, 3.6.1.3, 3.6.1.5), encoded by ofo:BRW83_1119 or gps:C427_1952 or cmq:B840_02390 or pdu:PDUR_01890 or saci:Sinac_7086 or dgi:Desgi_2932 or ofo:BRW83_1753 or gbi:PG2T_06870 or saf:SULAZ_1426 or eft:M395_04585 or dfc:DFI_15895.
- APS + PPi → Sulfate + ATP in the cytosol. Sulfate Adenylyltransferase (EC 2.7.7.4), encoded by nmv:NITMOv2_0338 or xau:Xaut_1400 or pmob:HG718_01310 or rer:RER_01260 or rpa:RPA0753 or brk:CWS35_01960.
- ATP + APS ⇌ 3-phosphoadenylylsulfate + ADP + H+ in the cytosol. Adenylylsulfate Kinase (EC 2.7.1.25), encoded by nmv:NITMOv2_0338 or xau:Xaut_1400 or pmob:HG718_01310 or rer:RER_01260 or rpa:RPA0753 or brk:CWS35_01960.
- H2O + GTP → GMP + PPi + 2 H+ in the cytosol. GTP diphosphohydrolase (diphosphate-forming) (EC 3.6.1.19, 3.6.1.8), encoded by pbq:C3V37_07720 or ofo:BRW83_1060 or gct:GC56T3_0826.
- H2O + GMP ⇌ Guanosine + Phosphate in the cytosol. 5'-AMP nucleotidase (EC 3.1.3.5), encoded by hip:CGSHiEE_04680 or ofo:BRW83_1795 or ofo:BRW83_2123.
- ATP + H+ + GMP ⇌ ADP + GDP in the cytosol. Guanylate Kinase (EC 2.7.4.8), encoded by ofo:BRW83_0659.
- GDP + trdrd ⇌ dGDP + H2O + trdox in the cytosol. 2'-Deoxyguanosine 5'-diphosphate:oxidized-thioredoxin (EC 1.17.4.1), encoded by sfc:Spiaf_0746 or ofo:BRW83_2271 or ofo:BRW83_2270 or ofo:BRW83_0953.
- Phosphoenolpyruvate + H+ + dGDP ⇌ Pyruvate + dGTP in the cytosol. dATP:pyruvate O2-phosphotransferase (EC 2.7.1.40), encoded by ofo:BRW83_0359.
- GDP + Phosphoenolpyruvate + H+ ⇌ Pyruvate + GTP in the cytosol. GTP:pyruvate 2-O-phosphotransferase (EC 2.7.1.40), encoded by ofo:BRW83_0359.
- Phosphoenolpyruvate + H+ + dADP ⇌ dATP + Pyruvate in the cytosol. dATP:pyruvate 2-O-phosphotransferase (EC 2.7.1.40), encoded by ofo:BRW83_0359.
- ATP + dADP ⇌ ADP + dATP in the cytosol. Dadp Phosphotransferase (EC 2.7.4.6), encoded by ofo:BRW83_2091.
- dGTP + H2O → dGMP + PPi + 2 H+ in the cytosol. 2'-Deoxyguanosine 5'-triphosphate diphosphohydrolase (EC 3.6.1.-, 3.6.1.19), encoded by pbq:C3V37_07720 or ofo:BRW83_1060 or gct:GC56T3_0826.
- H2O + dGMP → Deoxyguanosine + Phosphate in the cytosol. 2'-Deoxyguanosine 5'-monophosphate phosphohydrolase (EC 3.1.3.5), encoded by hip:CGSHiEE_04680 or ofo:BRW83_1795 or ofo:BRW83_2123.
- H2O + dGTP ⇌ Deoxyguanosine + H+ + Triphosphate in the cytosol. dGTP triphosphohydrolase (EC 3.1.5.1), encoded by ofo:BRW83_0039 or ofo:BRW83_1636.
- ATP + H+ + dGMP ⇌ ADP + dGDP in the cytosol. Dgmp Phosphotransferase (EC 2.7.4.12, 2.7.4.8), encoded by ofo:BRW83_0659.
- ATP + dGDP ⇌ ADP + dGTP in the cytosol. Dgdp Phosphotransferase (EC 2.7.4.6), encoded by ofo:BRW83_2091.
- ADP + trdrd ⇌ dADP + H2O + trdox in the cytosol. 2'-Deoxyadenosine 5'-diphosphate:oxidized-thioredoxin (EC 1.17.4.1), encoded by sfc:Spiaf_0746 or ofo:BRW83_2271 or ofo:BRW83_2270 or ofo:BRW83_0953.
- dAMP + ATP + H+ ⇌ ADP + dADP in the cytosol. Atp:Damp Phosphotransferase (EC 2.7.4.11, 2.7.4.3), encoded by ofo:BRW83_0026.
- ATP + AMP + H+ ⇌ 2 ADP in the cytosol. Adenylokinase (EC 2.7.4.3), encoded by ofo:BRW83_0026.
- ATP → cAMP + PPi + H+ in the cytosol. Adenylate Cyclase, Nucleus (EC 4.6.1.1), encoded by rhl:LPU83_pLPU83d0820 or msl:Msil_1887 or lfs:HFV01_24045 or sulr:B649_05835 or dwd:DSCW_13720 or oac:Oscil6304_5106 or bof:FQV39_14950 or hlm:DV707_14965 or rga:RGR602_CH00817 or tpx:Turpa_1984.
- H2O + cAMP → AMP + H+ in the cytosol. Adenosine 3',5'-Phosphate 5'-Nucleotidohydrolase, Nucleus (EC 3.1.4.17, 3.1.4.53), encoded by phh:AFB00_23475.
- GTP → cGMP + PPi + H+ in the cytosol. Guanylate Cyclase, Nucleus (EC 4.6.1.1, 4.6.1.2), encoded by rhl:LPU83_pLPU83d0820 or msl:Msil_1887 or lfs:HFV01_24045 or sulr:B649_05835 or dwd:DSCW_13720 or oac:Oscil6304_5106 or bof:FQV39_14950 or hlm:DV707_14965 or rga:RGR602_CH00817 or tpx:Turpa_1984.
- Ureidoglycolate ⇌ Glyoxalate + Urea in the cytosol. Ureidoglycolase (EC 4.3.2.3), encoded by pye:A6J80_10125.
- Urate + NADH + O2 + H+ → 5-Hydroxyisourate + H2O + NAD in the cytosol. Urate,Nadh:Oxygen Oxidoreductase (5-Hydroxyisourate Forming) (EC 1.14.13.113), encoded by kgy:EHF36_08190.
- XppppX + H2O → H+ + XMP + XTP in the cytosol. P1,P4-Bis(5'-nucleosyl)-tetraphosphate nucleotidohydrolase (EC 3.6.1.17), encoded by lrr:N134_09020.
- ATP + NH3 + XMP → PPi + AMP + 3 H+ + GMP in the cytosol. Gmp Synthetase (EC 6.3.4.1, 6.3.5.2), encoded by ofo:BRW83_1380 or chv:CHELV3228_0390 or ofo:BRW83_1021.
- H2O + ATP + L-Glutamine + XMP → PPi + AMP + L-Glutamate + 3 H+ + GMP in the cytosol. GMP synthase (EC 6.3.5.2), encoded by ofo:BRW83_1380 or chv:CHELV3228_0390 or ofo:BRW83_1021.
- H2O + XMP → Xanthosine + Phosphate in the cytosol. Xanthosine 5'-Phosphate Phosphohydrolase (EC 3.1.3.5), encoded by hip:CGSHiEE_04680 or ofo:BRW83_1795 or ofo:BRW83_2123.
- H2O + NAD + IMP ⇌ NADH + H+ + XMP in the cytosol. IMP dehydrogenase (EC 1.1.1.205), encoded by ofo:BRW83_1020.
- XTP + H2O → XMP + PPi + 2 H+ in the cytosol. XTP pyrophosphohydrolase (EC 3.6.1.-, 3.6.1.19, 3.6.1.66), encoded by pbq:C3V37_07720 or ofo:BRW83_1060 or gct:GC56T3_0826.
- GppppG + H2O → GTP + H+ + GMP in the cytosol. Bis(5'-Nucleosyl)-Tetraphosphatase (Asymmetrical) (EC 3.6.1.17), encoded by lrr:N134_09020.
- PRPP + Guanine → PPi + H+ + GMP in the cytosol. Diphosphate 5-Phospho-Alpha-D-Ribosyltransferase (EC 2.4.2.22, 2.4.2.7, 2.4.2.8), encoded by ofo:BRW83_0421 or syf:Synpcc7942_2454 or ofo:BRW83_0285.
- 5-Amino-4-imidazolecarboxyamide + PRPP → AICAR + PPi + H+ in the cytosol. 1-(5'-Phosphoribosyl)-5-Amino-4-Imidazolecarboxamide:Pyrophosphate Phosphoribosyltransferase (EC 2.4.2.7), encoded by ofo:BRW83_0421 or syf:Synpcc7942_2454.
- AICAR + 10-Formyltetrahydrofolate ⇌ FAICAR + Tetrahydrofolate in the cytosol. 10-Formyltetrahydrofolate:5'-phosphoribosyl-5-amino-4- (EC 2.1.2.3), encoded by ofo:BRW83_0645.
- 10-Formyltetrahydrofolate + GAR ⇌ H+ + Tetrahydrofolate + N-Formyl-GAR in the cytosol. Phosphoribosylglycinamide Formyltransferase (EC 2.1.2.2), encoded by ofo:BRW83_1103.
- N-Formyl-GAR + H2O + ATP + L-Glutamine → 5'-Phosphoribosylformylglycinamidine + ADP + Phosphate + L-Glutamate + H+ in the cytosol. Phosphoribosylformylglycinamidine Synthase (EC 6.3.5.3), encoded by ofo:BRW83_0948 or hco:LOKO_01542.
- ATP + 5'-Phosphoribosylformylglycinamidine ⇌ AIR + ADP + Phosphate + H+ in the cytosol. Phosphoribosylformylglycinamidine Cyclo-Ligase (EC 6.3.3.1), encoded by ofo:BRW83_0586 or ruk:A4V00_16220.
- FAICAR → H2O + IMP in the cytosol. IMP 1,2-hydrolase (decyclizing) (EC 2.1.2.3, 3.5.4.10), encoded by ofo:BRW83_0645.
- H2O + IMP ⇌ Inosine + Phosphate in the cytosol. 5'-AMP nucleotidase (EC 3.1.3.5, 3.1.3.99), encoded by hip:CGSHiEE_04680 or ofo:BRW83_1795 or ofo:BRW83_2123.
- GTP + L-Aspartate + IMP → Phosphate + GDP + 2 H+ + Adenylosuccinate in the cytosol. ADENYLOSUCCINATE-SYNTHASE-RXN (EC 6.3.4.4), encoded by ofo:BRW83_2078.
- Adenylosuccinate ⇌ AMP + Fumarate in the cytosol. 6-N-(1,2-dicarboxyethyl)AMP AMP-lyase (EC 4.3.2.2), encoded by ofo:BRW83_0555.
- SAICAR ⇌ Fumarate + AICAR in the cytosol. 6-N-(1,2-Dicarboxyethyl)Amp Amp-Lyase (EC 4.3.2.2), encoded by ofo:BRW83_0555.
- H2O + AMP → Phosphate + Adenosine in the cytosol. 5'-Nucleotidase (EC 3.1.3.5), encoded by hip:CGSHiEE_04680 or ofo:BRW83_1795 or ofo:BRW83_2123.
- Adenosine + ATP → ADP + AMP + H+ in the cytosol. ADENOSINE-KINASE-RXN (EC 2.7.1.20, 2.7.1.74), encoded by ofo:BRW83_0515.
- H2O + dAMP → Deoxyadenosine + Phosphate in the cytosol. 2'-Deoxyadenosine 5'-monophosphate phosphohydrolase (EC 3.1.3.5), encoded by hip:CGSHiEE_04680 or ofo:BRW83_1795 or ofo:BRW83_2123.
- 5'-Phosphoribosyl-4-carboxy-5-aminoimidazole + ATP + L-Aspartate → SAICAR + ADP + Phosphate + 2 H+ in the cytosol. Phosphoribosylaminoimidazole-Succinocarboxamide Synthetase (EC 6.3.2.6), encoded by ofo:BRW83_0935 or ofo:BRW83_1301.
- H2O + H+ + Guanine → XAN + NH3 in the cytosol. Guanine Deaminase (EC 3.5.4.3), encoded by ofo:BRW83_1120.
- PRPP + XAN → PPi + H+ + XMP in the cytosol. Xmp:Pyrophosphate Phosphoribosyltransferase (EC 2.4.2.22, 2.4.2.8), encoded by ofo:BRW83_0285.
- H2O + L-Glutamine + PRPP → 5-Phosphoribosylamine + PPi + L-Glutamate + H+ in the cytosol. Glutamine Ribosylpyrophosphate 5-Phosphate Amidotransferase (EC 2.4.2.14), encoded by ofo:BRW83_0773.
- ATP + Glycine + 5-Phosphoribosylamine → GAR + ADP + Phosphate + H+ in the cytosol. Phosphoribosylglycinamide Synthetase (EC 6.3.4.13), encoded by ofo:BRW83_2045.
- ADPribose + H2O → AMP + 2 H+ + ribose-5-phosphate in the cytosol. Adp-Ribose Pyrophosphatase (EC 3.6.1.-, 3.6.1.13, 3.6.1.21), encoded by ofo:BRW83_0676.
- H2O + AMP ⇌ ribose-5-phosphate + Adenine in the cytosol. AMP phosphoribohydrolase (EC 3.2.2.4), no gene assigned.
- PRPP + Adenine → PPi + AMP + H+ in the cytosol. ADENPRIBOSYLTRAN-RXN (EC 2.4.2.7, 2.4.2.8), encoded by ofo:BRW83_0421 or syf:Synpcc7942_2454 or ofo:BRW83_0285.
- H2O + AMP ⇌ alpha-D-Ribose 5-phosphate + Adenine in the cytosol. Amp Phosphoribohydrolase (EC 3.2.2.4), encoded by gap:GAPWK_2506.
- ATP + APS → Sulfate + H+ + AppppA in the cytosol. APS:ATP adenylyltransferase (EC 2.7.7.53), encoded by bcv:Bcav_1499 or ocn:CUC15_19120.
- AppppA + H2O ⇌ AMP + ATP + H+ in the cytosol. P1,P4-Bis(5'-Adenosyl)-Tetraphosphate Adenylohydrolase (EC 3.6.1.17, 3.6.1.61), encoded by mhd:Marky_0630 or lrr:N134_09020.
- H2O + AppppA ⇌ 2 ADP in the cytosol. Bis(5'-Nucleosyl)-Tetraphosphatase (Symmetrical) (EC 3.6.1.41), encoded by ofo:BRW83_0826.
- ATP + ADP → Phosphate + H+ + AppppA in the cytosol. ADP:ATP adenylyltransferase (EC 2.7.7.53), encoded by bcv:Bcav_1499 or ocn:CUC15_19120.
- 5'-Phosphoribosyl-4-carboxy-5-aminoimidazole → 5-phosphoribosyl-5-carboxyaminoimidazole + H+ in the cytosol. 5-carboxyamino-1-(5-phospho-D-ribosyl)imidazole carboxymutase (EC 5.4.99.18), encoded by ofo:BRW83_0934.
- HYXN + PRPP → PPi + H+ + IMP in the cytosol. Hypoxanthine Phosphoribosyltransferase (EC 2.4.2.8), encoded by ofo:BRW83_0285.
- ATP + GTP ⇌ AMP + 2 H+ + Guanosine 5'-triphosphate,3'-diphosphate in the cytosol. Gtp Diphosphokinase (EC 2.7.6.5), encoded by ofo:BRW83_0634 or ofo:BRW83_0657.
- Guanosine 5'-triphosphate,3'-diphosphate + H2O → Guanosine 3',5'-bis(diphosphate) + Phosphate + H+ in the cytosol. Guanosine-5'-Triphosphate,3'-Diphosphate Pyrophosphatase (EC 3.6.1.11, 3.6.1.40), encoded by tid:Thein_0147 or ofo:BRW83_0719.
- H2O + Guanosine 3',5'-bis(diphosphate) → PPi + GDP in the cytosol. Guanosine-3',5'-bis(diphosphate) 3'-pyrophosphohydrolase (EC 3.1.7.2), encoded by ofo:BRW83_0657.
- IDP + ATP ⇌ ADP + ITP in the cytosol. ATP:IDP phosphotransferase (EC 2.7.4.6), encoded by ofo:BRW83_2091.
- ITP + H2O → IMP + PPi + 2 H+ in the cytosol. Inosine 5'-triphosphate pyrophosphohydrolase (EC 3.6.1.-, 3.6.1.19, 3.6.1.8), encoded by pbq:C3V37_07720 or ofo:BRW83_1060 or gct:GC56T3_0826.
- →. ATP:ADP phosphatransferase, encoded by ofo:BRW83_2091. Closed in the default model.
- ATP + GDP ⇌ ADP + GTP in the cytosol. Gdp Phosphotransferase (EC 2.7.4.6), encoded by ofo:BRW83_2091.
- dIDP + ATP ⇌ dITP + ADP in the cytosol. Atp:Didp Phosphotransferase (EC 2.7.4.6), encoded by ofo:BRW83_2091.
- dITP + H2O → dIMP + PPi + 2 H+ in the cytosol. 2'-Deoxyinosine-5'-triphosphate pyrophosphohydrolase (EC 3.6.1.-, 3.6.1.19), encoded by pbq:C3V37_07720 or ofo:BRW83_1060 or gct:GC56T3_0826.

Subsystem: Purine metabolism